Fructose and mannose metabolism in Helicobacter pylori UM066
Subsystem of AGORA2 Helicobacter pylori UM066, a genome-scale metabolic model of Helicobacter pylori UM066, version 2.01. It holds 8 reactions and 11 genes.
Reactions are grouped by the subsystem they have in other AGORA2 strains.

- D-Fructose 1-phosphate ⇌ Dihydroxyacetone phosphate + D-Glyceraldehyde in the cytoplasm. D-Fructose 1-Phosphate D-Glyceraldehyde-3-Phosphate-Lyase (EC 4.1.2.13), encoded by N201_RS13155.
- GDP + H+ + D-Mannose 1-phosphate → GDP-alpha-D-mannose(2-) + phosphate in the cytoplasm. Mannose-1-Phosphate Guanylyltransferase (GDP) (EC 2.7.7.22), encoded by N201_RS17070 or N201_RS17070.
- GDP-alpha-D-mannose(2-) → GDP-4-dehydro-6-deoxy-alpha-D-mannose(2-) + H2O in the cytoplasm. GDP-D-Mannose Dehydratase (EC 4.2.1.47), encoded by WP_015642328.1 or N201_RS17065.
- GDP-4-dehydro-6-deoxy-alpha-D-mannose(2-) + H+ + NADPH → GDP-L-fucose(2-) + NADP+ in the cytoplasm. GDP-L-Fucose Synthase (EC 1.1.1.271), encoded by N201_RS17060.
- D-Mannose 1-phosphate ⇌ D-Mannose 6-phosphate in the cytoplasm. Phosphomannomutase (EC 5.4.2.8), encoded by N201_RS16725 or WP_015642370.1.
- D-Mannose 6-phosphate ⇌ D-Fructose 6-phosphate in the cytoplasm. Mannose-6-Phosphate Isomerase (EC 5.3.1.8), encoded by N201_RS17070.
- H2O + NAD+ + Salicylaldehyde ⇌ 2 H+ + NADH + Salicylic acid, o-Hydroxybenzoic acid in the cytoplasm. salicylaldehyde:NAD+ oxidoreductase, encoded by WP_015642432.1 or N201_RS14275.
- D-glucose ⇌ D-Fructose in the cytoplasm. xylose isomerase (EC 5.3.1.5), encoded by N201_RS13655 or WP_015642456.1.